Histidine metabolism in Saccharomyces cerevisiae
Subsystem of Saccharomyces_cerevisiae_(baker's_yeast)_SEED_model (yw595/SEED), a genome-scale metabolic model of Saccharomyces cerevisiae. It holds 7 reactions and 6 genes.
The model file names no subsystems; reactions are grouped by the subsystem or pathway that their identifiers have in BiGG, VMH, KEGG or MetaCyc, so a group may be only a fragment of its pathway.

1. 1-(5-Phospho-D-ribosyl)-ATP:pyrophosphate phosphoribosyl-transferase, EC 2.4.2.17
   ATP + PRPP => PPi + Phosphoribosyl-ATP  (cytosol)
   Genes: HIS1 [YER055C]

2. Phosphoribosyl-ATP pyrophosphohydrolase, EC 3.6.1.31
   H2O + Phosphoribosyl-ATP => PPi + Phosphoribosyl-AMP  (cytosol)
   Genes: HIS4 [YCL030C]

3. 1-(5-phospho-D-ribosyl)-AMP 1,6-hydrolase, EC 3.5.4.19
   H2O + Phosphoribosyl-AMP <=> phosphoribosylformiminoaicar-phosphate  (cytosol)
   Genes: HIS4 [YCL030C]

4. L-Histidinol-phosphate phosphohydrolase, EC 3.1.3.15
   H2O + L-histidinol-phosphate => Phosphate + H+ + L-Histidinol  (cytosol)
   Genes: HIS2 [YFR025C]

5. D-erythro-1-(Imidazol-4-yl)glycerol 3-phosphate hydro-lyase, EC 4.2.1.19
   D-erythro-imidazol-glycerol-phosphate => H2O + imidazole acetol-phosphate  (cytosol)
   Genes: HIS3 [YOR202W]

6. 5-Amino-2-oxopentanoate:2-oxoglutarate aminotransferase, EC 2.6.1.9
   2-Oxoglutarate + L-histidinol-phosphate <=> L-Glutamate + imidazole acetol-phosphate  (cytosol)
   Genes: HIS5 [YIL116W]

7. rxn00860, EC 2.1.1.-
   S-Adenosyl-homocysteine + H+ + 1-Methylhistidine <=> S-Adenosyl-L-methionine + L-Histidine  (cytosol)
   Genes: HMT1 [YBR034C]

Genes: HIS1, HIS2, HIS3, HIS4, HIS5, HMT1